A KEGG organism pathway
Organism: Sphingopyxis macrogoltabida EY-1 (Prokaryotes > Bacteria > Alphaproteobacteria > Sphingopyxis)
Projected from a reference pathway through KEGG orthologs, so not all of it need apply to this organism.

## Reaction sequence 1 (genes listed for only part of it)
1. Acetyl-CoA <=> Acetoacetyl-CoA. 2 Acetyl-CoA <=> CoA + Acetoacetyl-CoA (R00238, EC 2.3.1.9). Catalysed by acetyl-CoA C-acetyltransferase: AN936_02065, AN936_02115, AN936_06920, AN936_07995, AN936_12010, AN936_12015, AN936_15200, AN936_15700, AN936_15835, AN936_15980.
2. Acetoacetyl-CoA + Acetyl-CoA => (S)-3-Hydroxy-3-methylglutaryl-CoA. Reaction R01978. No gene is listed for this step.
3. (S)-3-Hydroxy-3-methylglutaryl-CoA => Acetoacetate + Acetyl-CoA. (S)-3-Hydroxy-3-methylglutaryl-CoA <=> Acetyl-CoA + Acetoacetate (R01360, EC 4.1.3.4). Catalysed by hydroxymethylglutaryl-CoA lyase: AN936_12060.
4. Acetoacetate <=> (R)-3-Hydroxybutanoate. (R)-3-Hydroxybutanoate + NAD+ <=> Acetoacetate + NADH + H+ (R01361, EC 1.1.1.30). Catalysed by 3-hydroxybutyrate dehydrogenase: AN936_09985.
5. From the product of step 3: Acetoacetate => Acetone. Reaction R01366. No gene is listed for this step.

## Further reactions
  Succinate semialdehyde => Succinate. Succinate semialdehyde + NAD+ + H2O <=> Succinate + NADH + H+ (R00713, EC 1.2.1.16). Catalysed by succinate-semialdehyde dehydrogenase / glutarate-semialdehyde dehydrogenase: AN936_01800.
  Succinate semialdehyde => Succinate. Succinate semialdehyde + NADP+ + H2O <=> Succinate + NADPH + H+ (R00714, EC 1.2.1.16, 1.2.1.79). Catalysed by succinate-semialdehyde dehydrogenase / glutarate-semialdehyde dehydrogenase: AN936_01800.
  Acetoacetate <=> Acetoacetyl-CoA. Succinyl-CoA + Acetoacetate <=> Succinate + Acetoacetyl-CoA (R00410, EC 2.8.3.5). Catalysed by 3-oxoacid CoA-transferase subunit A: AN936_16155; 3-oxoacid CoA-transferase subunit B: AN936_16165.
  Succinate <=> Fumarate. Quinone + Succinate <=> Hydroquinone + Fumarate (R02164, EC 1.3.5.1). Catalysed by succinate dehydrogenase flavoprotein subunit: AN936_17325; succinate dehydrogenase iron-sulfur subunit: AN936_01295; succinate dehydrogenase cytochrome b subunit: AN936_17335; succinate dehydrogenase membrane anchor subunit: AN936_17330.
  Pyruvate => (S)-2-Acetolactate. (S)-2-Acetolactate + CO2 <=> 2 Pyruvate (R00226, EC 2.2.1.6). Catalysed by acetolactate synthase I/II/III large subunit: AN936_00660, AN936_11430, AN936_15145; acetolactate synthase I/III small subunit: AN936_11435.
  Diacetyl => (S)-Acetoin. Diacetyl + NADH + H+ <=> (S)-Acetoin + NAD+ (R09078, EC 1.1.1.304). Catalysed by meso-butanediol dehydrogenase / (S,S)-butanediol dehydrogenase / diacetyl reductase: AN936_10965, AN936_11020, AN936_17990.
  (S)-Acetoin <=> (S,S)-Butane-2,3-diol. (S,S)-Butane-2,3-diol + NAD+ <=> (S)-Acetoin + NADH + H+ (R03707, EC 1.1.1.76). Catalysed by meso-butanediol dehydrogenase / (S,S)-butanediol dehydrogenase / diacetyl reductase: AN936_10965, AN936_11020, AN936_17990.
  Pyruvate => Acetyl-CoA. 2 Reduced ferredoxin + Acetyl-CoA + CO2 + 2 H+ <=> 2 Oxidized ferredoxin + Pyruvate + CoA (R01196, EC 1.2.7.11). Catalysed by 2-oxoglutarate/2-oxoacid ferredoxin oxidoreductase subunit alpha: AN936_08490; 2-oxoglutarate/2-oxoacid ferredoxin oxidoreductase subunit beta: AN936_08495.
  Butanal => Butanoyl-CoA. Butanal + CoA + NAD+ <=> Butanoyl-CoA + NADH + H+ (R01172, EC 1.2.1.10). Catalysed by acetaldehyde dehydrogenase: AN936_00760.
  Butanoic acid => Butanoyl-CoA. ATP + Butanoic acid + CoA <=> AMP + Diphosphate + Butanoyl-CoA (R01176, EC 6.2.1.2). Catalysed by medium-chain acyl-CoA synthetase: AN936_02825.
  Crotonoyl-CoA <=> (S)-3-Hydroxybutanoyl-CoA. (S)-3-Hydroxybutanoyl-CoA <=> Crotonoyl-CoA + H2O (R03026, EC 4.2.1.17). Catalysed by enoyl-CoA hydratase: AN936_19305.
  (S)-3-Hydroxybutanoyl-CoA <=> Acetoacetyl-CoA. (S)-3-Hydroxybutanoyl-CoA + NAD+ <=> Acetoacetyl-CoA + NADH + H+ (R01975, EC 1.1.1.35). Catalysed by 3-hydroxyacyl-CoA dehydrogenase: AN936_19285.
  (S)-3-Hydroxybutanoyl-CoA <=> Acetoacetyl-CoA. (S)-3-Hydroxybutanoyl-CoA + NADP+ <=> Acetoacetyl-CoA + NADPH + H+ (R01976, EC 1.1.1.157). Catalysed by 3-hydroxybutyryl-CoA dehydrogenase: AN936_19170.
  (R)-3-Hydroxybutanoyl-CoA <=> Acetoacetyl-CoA. (R)-3-Hydroxybutanoyl-CoA + NADP+ <=> Acetoacetyl-CoA + NADPH + H+ (R01977, EC 1.1.1.36). Catalysed by acetoacetyl-CoA reductase: AN936_17640.
  (R)-3-Hydroxybutanoyl-CoA <=> Poly-beta-hydroxybutyrate. n (R)-3-Hydroxybutanoyl-CoA <=> Poly-beta-hydroxybutyrate + n CoA (R04254, EC 2.3.1.304). Catalysed by poly[(R)-3-hydroxyalkanoate] polymerase subunit PhaC: AN936_15595.
  Poly-beta-hydroxybutyrate <=> (R)-3-((R)-3-Hydroxybutanoyloxy)butanoate. Poly-beta-hydroxybutyrate + H2O <=> Poly[(R)-3-hydroxybutanoate]x + (R)-3-((R)-3-Hydroxybutanoyloxy)butanoate (R05118, EC 3.1.1.75). Catalysed by poly(3-hydroxybutyrate) depolymerase: AN936_01095.
  Maleic acid <=> Fumarate (R01087, EC 5.2.1.1). Catalysed by maleate isomerase: AN936_11245.
  Vinylacetyl-CoA <=> Crotonoyl-CoA (R03031, EC 5.3.3.3). Catalysed by 4-hydroxybutyryl-CoA dehydratase / vinylacetyl-CoA-Delta-isomerase: AN936_12040.
  4-Hydroxybutyryl-CoA <=> Crotonoyl-CoA. 4-Hydroxybutyryl-CoA <=> Crotonoyl-CoA + H2O (R10782, EC 4.2.1.120). Catalysed by 4-hydroxybutyryl-CoA dehydratase / vinylacetyl-CoA-Delta-isomerase: AN936_12040.
  meso-2,3-Butanediol <=> (R)-Acetoin. meso-2,3-Butanediol + NAD+ <=> (R)-Acetoin + NADH + H+ (R10505, EC 1.1.1.-). Catalysed by meso-butanediol dehydrogenase / (S,S)-butanediol dehydrogenase / diacetyl reductase: AN936_10965, AN936_11020, AN936_17990.

## Compounds on the reference map, across all species
Pyruvate; Acetyl-CoA; L-Glutamate; 2-Oxoglutarate; Succinate; Succinyl-CoA; Fumarate; Methanol; Butanoyl-CoA; Acetoacetate; Acetone; Succinate semialdehyde; Butanoic acid; Acetoacetyl-CoA; 4-Aminobutanoate; (S)-3-Hydroxy-3-methylglutaryl-CoA; (R)-Malate; Diacetyl; (R)-Acetoin; Crotonoyl-CoA; 4-Hydroxybutanoic acid; (R)-3-Hydroxybutanoate; (S)-3-Hydroxybutanoyl-CoA; Maleic acid; Butanal; (S)-Acetoin; Propan-2-ol; Vinylacetyl-CoA; Glutaconyl-1-CoA; Butanoylphosphate; 2-Hydroxyglutarate; (R,R)-Butane-2,3-diol; (S,S)-Butane-2,3-diol; 2-Hydroxyglutaryl-CoA; (R)-3-Hydroxybutanoyl-CoA; (R)-3-((R)-3-Hydroxybutanoyloxy)butanoate; (S)-2-Acetolactate; 1-Butanol; Poly-beta-hydroxybutyrate; 3-Butynoate; 3-Butyn-1-al; 3-Butyn-1-ol; 4-Hydroxybutyryl-CoA; Methyl acetate; meso-2,3-Butanediol; Propane; Butane

The pathway described above: Butanoate metabolism - Sphingopyxis macrogoltabida EY-1
KEGG pathway smag00650
Class: Metabolism > Carbohydrate metabolism

## Related pathways
  Glycolysis / Gluconeogenesis; Citrate cycle (TCA cycle); Alanine, aspartate and glutamate metabolism; Arginine and proline metabolism; Pyruvate metabolism; Vitamin B6 metabolism
